Path2Models BMID000000141032: Fatty acid biosynthesis
Organism: Ralstonia solanacearum (strain GMI1000)
45 reactions and 32 genes.
The model assigns no subsystems; reactions are grouped by the KEGG pathway of their KEGG reaction, so a group may be only a fragment of its pathway. Arrows are two-way because the pipeline did not curate directions.

1. R07765 (MNXR1839_i), EC 1.3.1.93
   H(+) + NADH(2-) + (2E)-Octadecenoyl-[acp] ⇌ Octadecanoyl-[acyl-carrier protein] + NAD(+)  (intracellular)
   Genes: RSc1172
   KEGG R07765

2. Acyl-[acyl-carrier-protein],hydrogen-donor:oxygen oxidoreductase (MNXR59480_i), EC 1.14.19.2
   Oleoyl-[acyl-carrier protein] + 2 H2O + an oxidized electron acceptor ⇌ Octadecanoyl-[acyl-carrier protein] + AH2 + dioxygen  (intracellular)
   Genes: RS01915 or RS02366 or RSc2450
   KEGG R03370

3. Hexadecanoyl-[acyl-carrier protein]:malonyl-CoA C-acyltransferase(decarboxylating, oxoacyl- and enoyl-reducing) (MNXR1835_i), EC 1.3.1.9, 2.3.1.86
   H(+) + NADH(2-) + trans-Hexadec-2-enoyl-[acp] ⇌ NAD(+) + palmitoyl-[acyl-carrier protein]  (intracellular)
   Genes: RSc1172
   KEGG R04969

4. R07762 (MNXR36453_i), EC 2.3.1.179, 2.3.1.199, 2.3.1.41
   CO(2) + 3-Oxostearoyl-[acp] + holo-[acyl-carrier protein] ⇌ carboxyacetyl-[acyl-carrier protein] + palmitoyl-[acyl-carrier protein]  (intracellular)
   Genes: RSc1054 or RSp0358 or RS00773 or RSc0427 or RSp0357
   KEGG R07762

5. Hexadecanoyl-[acyl-carrier protein:malonyl-CoA C-acyltransferase(decarboxylating, oxoacyl- and enoyl-reducing and thioester-hydrolysing) (MNXR1836_i), EC 1.3.1.10, 2.3.1.85
   H(+) + trans-Hexadec-2-enoyl-[acp] + NADPH ⇌ NADP(+) + palmitoyl-[acyl-carrier protein]  (intracellular)
   Genes: RSc1172
   KEGG R04970

6. R07763 (MNXR192_i), EC 1.1.1.100
   H(+) + 3-Oxostearoyl-[acp] + NADPH ⇌ 3-Hydroxyoctadecanoyl-[acp] + NADP(+)  (intracellular)
   Genes: RS05466 or RSc0435 or RSc0536 or RSc1052 or RSc2186 or RSc2351 or RSp0359
   KEGG R07763

7. R07764 (MNXR148_i), EC 4.2.1.134
   H2O + (2E)-Octadecenoyl-[acp] ⇌ 3-Hydroxyoctadecanoyl-[acp]  (intracellular)
   Genes: RSc1415
   KEGG R07764

8. (3R)-3-Hydroxypalmitoyl-[acyl-carrier-protein]:NADP+ oxidoreductase (MNXR190_i), EC 1.1.1.100, 2.3.1.85, 2.3.1.86
   H(+) + 3-oxopalmitoyl-[acyl-carrier protein] + NADPH ⇌ (3R)-3-Hydroxypalmitoyl-[acyl-carrier protein] + NADP(+)  (intracellular)
   Genes: RS05466 or RSc0435 or RSc0536 or RSc1052 or RSc2186 or RSc2351 or RSp0359
   KEGG R04543

9. (3R)-3-Hydroxypalmitoyl-[acyl-carrier-protein] hydro-lyase (MNXR146_i), EC 2.3.1.85, 2.3.1.86, 4.2.1.59, 4.2.1.61
   H2O + trans-Hexadec-2-enoyl-[acp] ⇌ (3R)-3-Hydroxypalmitoyl-[acyl-carrier protein]  (intracellular)
   Genes: RSc1415
   KEGG R04544

10. (3R)-3-Hydroxytetradecanoyl-[acyl-carrier-protein]:NADP+ oxidoreductase (MNXR188_i), EC 1.1.1.100, 2.3.1.85, 2.3.1.86
   H(+) + 3-Oxotetradecanoyl-[acp] + NADPH ⇌ (3R)-3-Hydroxytetradecanoyl-[acyl-carrier protein] + NADP(+)  (intracellular)
   Genes: RS05466 or RSc0435 or RSc0536 or RSc1052 or RSc2186 or RSc2351 or RSp0359
   KEGG R04566

11. (3R)-3-Hydroxypalmitoyl-[acyl-carrier-protein] hydro-lyase (MNXR144_i), EC 2.3.1.85, 2.3.1.86, 4.2.1.59, 4.2.1.61
   H2O + trans-Tetradec-2-enoyl-[acp] ⇌ (3R)-3-Hydroxytetradecanoyl-[acyl-carrier protein]  (intracellular)
   Genes: RSc1415
   KEGG R04568

12. (3R)-3-Hydroxydodecanoyl-[acyl-carrier-protein]:NADP+ oxidoreductase (MNXR186_i), EC 1.1.1.100, 2.3.1.85, 2.3.1.86
   H(+) + 3-Oxododecanoyl-[acp] + NADPH ⇌ (R)-3-Hydroxydodecanoyl-[acp] + NADP(+)  (intracellular)
   Genes: RS05466 or RSc0435 or RSc0536 or RSc1052 or RSc2186 or RSc2351 or RSp0359
   KEGG R04964

13. (3R)-3-Hydroxybutanoyl-[acyl-carrier-protein] hydro-lyase (MNXR142_i), EC 2.3.1.85, 2.3.1.86, 4.2.1.58, 4.2.1.59, 4.2.1.60, 4.2.1.61
   H2O + trans-Dodec-2-enoyl-[acp] ⇌ (R)-3-Hydroxydodecanoyl-[acp]  (intracellular)
   Genes: RSc1415
   KEGG R04965

14. (3R)-3-Hydroxydecanoyl-[acyl-carrier-protein]:NADP+ oxidoreductase (MNXR185_i), EC 1.1.1.100, 2.3.1.85, 2.3.1.86
   H(+) + 3-Oxodecanoyl-[acp] + NADPH ⇌ (3R)-3-Hydroxydecanoyl-[acyl-carrier protein] + NADP(+)  (intracellular)
   Genes: RS05466 or RSc0435 or RSc0536 or RSc1052 or RSc2186 or RSc2351 or RSp0359
   KEGG R04534

15. (3R)-3-Hydroxybutanoyl-[acyl-carrier-protein] hydro-lyase (MNXR141_i), EC 2.3.1.85, 2.3.1.86, 4.2.1.58, 4.2.1.59, 4.2.1.60, 4.2.1.61
   H2O + trans-Dec-2-enoyl-[acp] ⇌ (3R)-3-Hydroxydecanoyl-[acyl-carrier protein]  (intracellular)
   Genes: RSc1415
   KEGG R04535

16. (3R)-3-Hydroxyoctanoyl-[acyl-carrier-protein]:NADP+ oxidoreductase (MNXR196_i), EC 1.1.1.100, 2.3.1.85, 2.3.1.86
   H(+) + 3-Oxooctanoyl-[acp] + NADPH ⇌ (3R)-3-Hydroxyoctanoyl-[acyl-carrier protein] + NADP(+)  (intracellular)
   Genes: RS05466 or RSc0435 or RSc0536 or RSc1052 or RSc2186 or RSc2351 or RSp0359
   KEGG R04536

17. (3R)-3-Hydroxybutanoyl-[acyl-carrier-protein] hydro-lyase (MNXR152_i), EC 2.3.1.85, 2.3.1.86, 4.2.1.58, 4.2.1.59, 4.2.1.61
   H2O + trans-Oct-2-enoyl-[acp] ⇌ (3R)-3-Hydroxyoctanoyl-[acyl-carrier protein]  (intracellular)
   Genes: RSc1415
   KEGG R04537

18. (3R)-3-Hydroxyhexanoyl-[acyl-carrier-protein]:NADP+ oxidoreductase (MNXR195_i), EC 1.1.1.100, 2.3.1.85, 2.3.1.86
   H(+) + 3-Oxohexanoyl-[acp] + NADPH ⇌ (R)-3-Hydroxyhexanoyl-[acp] + NADP(+)  (intracellular)
   Genes: RS05466 or RSc0435 or RSc0536 or RSc1052 or RSc2186 or RSc2351 or RSp0359
   KEGG R04953

19. (3R)-3-Hydroxybutanoyl-[acyl-carrier-protein] hydro-lyase (MNXR151_i), EC 2.3.1.85, 2.3.1.86, 4.2.1.58, 4.2.1.59
   H2O + trans-Hex-2-enoyl-[acp] ⇌ (R)-3-Hydroxyhexanoyl-[acp]  (intracellular)
   Genes: RSc1415
   KEGG R04954

20. (3R)-3-Hydroxybutanoyl-[acyl-carrier protein]:NADP+ oxidoreductase (MNXR15709_i), EC 1.1.1.100, 2.3.1.85, 2.3.1.86
   H(+) + acetoacetyl-[acyl-carrier protein] + NADPH ⇌ NADP(+) + (3R)-3-Hydroxybutanoyl-[acyl-carrier protein]  (intracellular)
   Genes: RS05466 or RSc0435 or RSc0536 or RSc1052 or RSc2186 or RSc2351 or RSp0359
   KEGG R04533

21. (3R)-3-Hydroxybutanoyl-[acyl-carrier-protein] hydro-lyase (MNXR7646_i), EC 4.2.1.58, 4.2.1.59
   H2O + But-2-enoyl-[acyl-carrier protein] ⇌ (3R)-3-Hydroxybutanoyl-[acyl-carrier protein]  (intracellular)
   Genes: RSc1415
   KEGG R04428

22. Tetradecanoyl-[acyl-carrier protein]:malonyl-CoA C-acyltransferase(decarboxylating, oxoacyl- and enoyl-reducing and thioester-hydrolysing) (MNXR1832_i), EC 1.3.1.10, 2.3.1.85
   H(+) + trans-Tetradec-2-enoyl-[acp] + NADPH ⇌ NADP(+) + myristoyl-[acyl-carrier protein]  (intracellular)
   Genes: RSc1172
   KEGG R04967

23. Tetradecanoyl-[acyl-carrier protein]:malonyl-[acyl-carrier-protein] C-acyltransferase (decarboxylating) (MNXR36129_i), EC 2.3.1.179, 2.3.1.180, 2.3.1.41, 2.3.1.85, 2.3.1.86
   CO(2) + 3-oxopalmitoyl-[acyl-carrier protein] + holo-[acyl-carrier protein] ⇌ carboxyacetyl-[acyl-carrier protein] + myristoyl-[acyl-carrier protein]  (intracellular)
   Genes: RSc1054 or RSp0358 or RS00773 or RSc0427 or RSp0357
   KEGG R04968

24. Acyl-[acyl-carrier-protein]:malonyl-[acyl-carrier-protein] C-acyltransferase (decarboxylating) (MNXR36022_i), EC 2.3.1.179, 2.3.1.180, 2.3.1.41, 2.3.1.85, 2.3.1.86
   acetyl-[acyl-carrier protein] + carboxyacetyl-[acyl-carrier protein] ⇌ acetoacetyl-[acyl-carrier protein] + CO(2) + holo-[acyl-carrier protein]  (intracellular)
   Genes: RSc1050 or RS00773 or RSc0427 or RSp0357 or RSc1054 or RSp0358
   KEGG R04355

25. acetyl-CoA:[acyl-carrier-protein] S-acetyltransferase (MNXR35617_i), EC 2.3.1.179, 2.3.1.180, 2.3.1.38, 2.3.1.41, 2.3.1.85, 2.3.1.86
   CoA + acetyl-[acyl-carrier protein] ⇌ acetyl-CoA(4-) + holo-[acyl-carrier protein]  (intracellular)
   Genes: RSc1050 or MetaCyc_GCVU_444_MONOMER or MetaCyc_GCVU_785_MONOMER or MetaCyc_GCVU_1783_MONOMER or MetaCyc_GCVU_2900_MONOMER
   KEGG R01624

26. dodecanoyl-[acyl-carrier-protein]:malonyl-[acyl-carrier-protein] C-acyltransferase (decarboxylating) (MNXR54913_i), EC 2.3.1.179, 2.3.1.180, 2.3.1.41, 2.3.1.85, 2.3.1.86
   CO(2) + 3-Oxotetradecanoyl-[acp] + holo-[acyl-carrier protein] ⇌ carboxyacetyl-[acyl-carrier protein] + a dodecanoyl-[acp]  (intracellular)
   Genes: RSc1054 or RSp0358 or RS00773 or RSc0427 or RSp0357
   KEGG R04726

27. Dodecanoyl-[acyl-carrier protein]:malonyl-CoA C-acyltransferase(decarboxylating, oxoacyl- and enoyl-reducing) (MNXR55308_i), EC 1.3.1.9, 2.3.1.86
   H(+) + NADH(2-) + trans-Dodec-2-enoyl-[acp] ⇌ a dodecanoyl-[acp] + NAD(+)  (intracellular)
   Genes: RSc1172
   KEGG R04724

28. Dodecanoyl-[acyl-carrier protein]: malonyl-CoA C-acyltransferase(decarboxylating, oxoacyl- and enoyl-reducing and thioester-hydrolysing) (MNXR55309_i), EC 1.3.1.10, 2.3.1.85
   H(+) + trans-Dodec-2-enoyl-[acp] + NADPH ⇌ NADP(+) + a dodecanoyl-[acp]  (intracellular)
   Genes: RSc1172
   KEGG R04725

29. Dodecanoyl-[acyl-carrier-protein] hydrolase (MNXR36855_i), EC 3.1.2.14, 3.1.2.21
   H2O + a dodecanoyl-[acp] ⇌ H(+) + laurate + holo-[acyl-carrier protein]  (intracellular)
   KEGG R04014

30. Decanoyl-[acyl-carrier protein]:malonyl-[acyl-carrier-protein] C-acyltransferase (decarboxylating) (MNXR36128_i), EC 2.3.1.179, 2.3.1.180, 2.3.1.41, 2.3.1.85, 2.3.1.86
   CO(2) + 3-Oxododecanoyl-[acp] + holo-[acyl-carrier protein] ⇌ decanoyl-[acyl-carrier protein] + carboxyacetyl-[acyl-carrier protein]  (intracellular)
   Genes: RSc1054 or RSp0358 or RS00773 or RSc0427 or RSp0357
   KEGG R04963

31. Decanoyl-[acyl-carrier protein]:malonyl-CoA C-acyltransferase(decarboxylating, oxoacyl- and enoyl-reducing) (MNXR1825_i), EC 1.3.1.9, 2.3.1.86
   H(+) + NADH(2-) + trans-Dec-2-enoyl-[acp] ⇌ decanoyl-[acyl-carrier protein] + NAD(+)  (intracellular)
   Genes: RSc1172
   KEGG R04961

32. Decanoyl-[acyl-carrier protein]:malonyl-CoA C-acyltransferase(decarboxylating, oxoacyl- and enoyl-reducing and thioester-hydrolysing) (MNXR1826_i), EC 1.3.1.10, 2.3.1.85
   H(+) + trans-Dec-2-enoyl-[acp] + NADPH ⇌ decanoyl-[acyl-carrier protein] + NADP(+)  (intracellular)
   Genes: RSc1172
   KEGG R04962

33. Octanoyl-[acyl-carrier protein]:malonyl-CoA C-acyltransferase(decarboxylating, oxoacyl- and enoyl-reducing and thioester-hydrolysing) (MNXR1848_i), EC 1.3.1.10, 2.3.1.85
   H(+) + trans-Oct-2-enoyl-[acp] + NADPH ⇌ NADP(+) + octanoyl-[acyl-carrier protein]  (intracellular)
   Genes: RSc1172
   KEGG R04959

34. Hexanoyl-[acyl-carrier protein]:oxoacyl- and enoyl-reducing and thioester-hydrolysing) (MNXR1846_i), EC 1.3.1.10, 2.3.1.85
   H(+) + trans-Hex-2-enoyl-[acp] + NADPH ⇌ Hexanoyl-[acp] + NADP(+)  (intracellular)
   Genes: RSc1172
   KEGG R04956

35. hexanoyl-[acyl-carrier protein]:malonyl-[acyl-carrier-protein] C-acyltransferase (decarboxylating) (MNXR36126_i), EC 2.3.1.179, 2.3.1.180, 2.3.1.41, 2.3.1.85, 2.3.1.86
   CO(2) + 3-Oxooctanoyl-[acp] + holo-[acyl-carrier protein] ⇌ carboxyacetyl-[acyl-carrier protein] + Hexanoyl-[acp]  (intracellular)
   Genes: RSc1054 or RSp0358 or RS00773 or RSc0427 or RSp0357
   KEGG R04957

36. Hexanoyl-[acyl-carrier protein]:malonyl-CoA C-acyltransferase(decarboxylating, oxoacyl- and enoyl-reducing) (MNXR1845_i), EC 1.3.1.9, 2.3.1.86
   H(+) + NADH(2-) + trans-Hex-2-enoyl-[acp] ⇌ Hexanoyl-[acp] + NAD(+)  (intracellular)
   Genes: RSc1172
   KEGG R04955

37. Tetradecanoyl-[acyl-carrier protein]:malonyl-CoA C-acyltransferase(decarboxylating, oxoacyl- and enoyl-reducing) (MNXR1831_i), EC 1.3.1.9, 2.3.1.86
   H(+) + NADH(2-) + trans-Tetradec-2-enoyl-[acp] ⇌ myristoyl-[acyl-carrier protein] + NAD(+)  (intracellular)
   Genes: RSc1172
   KEGG R04966

38. Octanoyl-[acyl-carrier protein]:malonyl-CoA C-acyltransferase(decarboxylating, oxoacyl- and enoyl-reducing) (MNXR1847_i), EC 1.3.1.9, 2.3.1.86
   H(+) + NADH(2-) + trans-Oct-2-enoyl-[acp] ⇌ NAD(+) + octanoyl-[acyl-carrier protein]  (intracellular)
   Genes: RSc1172
   KEGG R04958

39. Butyryl-[acyl-carrier protein]:malonyl-CoA C-acyltransferase(decarboxylating, oxoacyl- and enoyl-reducing) (MNXR1843_i), EC 1.3.1.9, 2.3.1.86
   H(+) + NADH(2-) + But-2-enoyl-[acyl-carrier protein] ⇌ Butyryl-[acp] + NAD(+)  (intracellular)
   Genes: RSc1172
   KEGG R04429

40. butyryl-[acyl-carrier protein]:malonyl-[acyl-carrier-protein] C-acyltransferase (decarboxylating) (MNXR36125_i), EC 2.3.1.179, 2.3.1.180, 2.3.1.41, 2.3.1.85, 2.3.1.86
   CO(2) + 3-Oxohexanoyl-[acp] + holo-[acyl-carrier protein] ⇌ carboxyacetyl-[acyl-carrier protein] + Butyryl-[acp]  (intracellular)
   Genes: RSc1054 or RSp0358 or RS00773 or RSc0427 or RSp0357
   KEGG R04952

41. Butyryl-[acyl-carrier protein]:malonyl-CoA C-acyltransferase(decarboxylating, oxoacyl- and enoyl-reducing and thioester-hydrolysing) (MNXR1844_i), EC 1.3.1.10
   H(+) + But-2-enoyl-[acyl-carrier protein] + NADPH ⇌ Butyryl-[acp] + NADP(+)  (intracellular)
   Genes: RSc1172
   KEGG R04430

42. Octanoyl-[acyl-carrier protein]:malonyl-[acyl-carrier-protein] C-acyltransferase (decarboxylating) (MNXR36127_i), EC 2.3.1.179, 2.3.1.180, 2.3.1.41, 2.3.1.85, 2.3.1.86
   CO(2) + 3-Oxodecanoyl-[acp] + holo-[acyl-carrier protein] ⇌ carboxyacetyl-[acyl-carrier protein] + octanoyl-[acyl-carrier protein]  (intracellular)
   Genes: RSc1054 or RSp0358 or RS00773 or RSc0427 or RSp0357
   KEGG R04960

43. Malonyl-CoA:[acyl-carrier-protein] S-malonyltransferase (MNXR35619_i), EC 2.3.1.0, 2.3.1.39, 2.3.1.85, 2.3.1.86
   CoA + carboxyacetyl-[acyl-carrier protein] ⇌ malonyl-CoA(5-) + holo-[acyl-carrier protein]  (intracellular)
   Genes: RSc1051
   KEGG R01626

44. Acetyl-CoA:carbon-dioxide ligase (ADP-forming) (MNXR358_i), EC 6.4.1.2
   H(+) + malonyl-CoA(5-) + ADP + phosphate ⇌ acetyl-CoA(4-) + ATP + bicarbonate  (intracellular)
   Genes: RSc1169 or RSc1980 or RSc2786 or RSc2787 or RSp0940 or RSp0941
   KEGG R00742

45. Palmitate:CoA ligase (AMP-forming) (MNXR2003_i), EC 6.2.1.12, 6.2.1.3
   diphosphate(3-) + AMP + palmitoyl-CoA ⇌ palmitate + CoA + ATP  (intracellular)
   Genes: RSc0064 or RSc2857 or MetaCyc_GCVU_64_MONOMER
   KEGG R01280

Genes: RSc1172, RSc1415, RSc1054, RSp0358, RS00773, RSc0427, RSp0357, RS05466, RSc0435, RSc0536, RSc1052, RSc2186, RSc2351, RSp0359, RSc1050, MetaCyc_GCVU_444_MONOMER, MetaCyc_GCVU_785_MONOMER, MetaCyc_GCVU_1783_MONOMER, MetaCyc_GCVU_2900_MONOMER, RSc1051, RSc0064, RSc2857, MetaCyc_GCVU_64_MONOMER, RSc1169, RSc1980, RSc2786, RSc2787, RSp0940, RSp0941, RS01915, RS02366, RSc2450